One subsystem of S98_minglc_871_04-11-2021 (andreas-wagner-uzh/community-assembly-2022), a genome-scale metabolic model of an organism or community that the file does not name: 5 reactions.
The model file names no subsystems; reactions are grouped by the subsystem or pathway that their identifiers have in BiGG, VMH, KEGG or MetaCyc, so a group may be only a fragment of its pathway.

reaction | equation | compartment | EC | gene rule | PMID
D-fructose 1,6-diphosphatase | H2O + 1,6-di-O-phosphonato-beta-D-fructofuranose => Phosphate + 6-O-phosphonato-beta-D-fructofuranose | cytosol | - | - | -
pyruvate:thiamin diphosphate acetaldehydetransferase | Pyruvate + TPP => CO2 + 2-Hydroxyethyl-ThPP | cytosol | - | - | -
Arbutin 6-phosphate glucohydrolase | H2O + arbt6p => Quinol + beta-D-Glucose 6-phosphate | cytosol | - | - | -
Glucose-1-phosphatase | H2O + Glucose-1-phosphate => Phosphate + ALPHA-D-GLUCOSE | cytosol | - | - | -
D-glyceraldehyde 3-phosphate:NADP+ oxidoreductase | H2O + NADP + Glyceraldehyde3-phosphate => NADPH + H+ + 3pg | cytosol | - | - | -

Subsystem: Glycolysis / Gluconeogenesis